A KEGG organism pathway
Organism: Streptococcus pneumoniae TCH8431/19A (serotype 19A) (Prokaryotes > Bacteria > Bacilli > Streptococcus)
Genes are placed on KEGG's reference pathway by orthology. The organism may not use every step.
Only part of this genome's gene assignments is listed here.

[Genes]
  dnaK (HMPREF0837_10810): molecular chaperone DnaK [K04043]
  groL (HMPREF0837_12141): chaperonin GroL [K04077; EC 5.6.1.7]

The pathway described above: Integrated stress response (ISR) signaling pathway - Streptococcus pneumoniae TCH8431/19A (serotype 19A)
KEGG pathway snc04156
Class: Cellular Processes > Cell growth and death
